Pathway: Biosynthesis of amino acids - Vigna angularis (adzuki bean)
KEGG pathway var01230
Organism: Vigna angularis (adzuki bean) (Eukaryotes > Plants > Eudicots > Pea family)
Derived from the reference map by orthology, which does not show that the pathway is active here.
Class: Pathway map

This map presents a modular architecture of the biosynthesis pathways of twenty amino acids, which may be viewed as consisting of the core part and its extensions. The core part is the KEGG module for conversion of three-carbon compounds from glyceraldehyde-3P to pyruvate, together with the pathways around serine and glycine. This KEGG module is the most conserved one in the KEGG MODULE database and is found in almost all the completely sequenced genomes. The extensions are the pathways containing the reaction modules RM001, RM033, RM032, and RM002 for biosynthesis of branched-chain amino acids (left) and basic amino acids (bottom), and the pathways for biosynthesis of histidine and aromatic amino acids (top right). It is interesting to note that the so-called essential amino acids that cannot be synthesized in human and other organisms generally appear in these extensions. Furthermore, the bottom extension of basic amino acids appears to be most divergent containing multiple pathways for lysine biosynthesis and multiple gene sets for arginine biosynthesis.

## Valine/isoleucine biosynthesis, pyruvate => valine / 2-oxobutanoate => isoleucine (module M00019, complete in this genome)
(1) Pyruvate => (S)-2-Acetolactate. (S)-2-Acetolactate + CO2 <=> 2 Pyruvate (R00226, EC 2.2.1.6). Catalysed by acetolactate synthase I/II/III large subunit: 108329887, 108343355; acetolactate synthase I/III small subunit: 108323491.
(2) (S)-2-Acetolactate <=> 3-Hydroxy-3-methyl-2-oxobutanoic acid (R05071, EC 1.1.1.86). Catalysed by ketol-acid reductoisomerase: 108334178, 108340461.
(3) 3-Hydroxy-3-methyl-2-oxobutanoic acid => (R)-2,3-Dihydroxy-3-methylbutanoate. (R)-2,3-Dihydroxy-3-methylbutanoate + NADP+ <=> 3-Hydroxy-3-methyl-2-oxobutanoic acid + NADPH + H+ (R04440, EC 1.1.1.86). Catalysed by ketol-acid reductoisomerase: 108334178, 108340461.
Alternative to steps 2-3: (S)-2-Acetolactate => (R)-2,3-Dihydroxy-3-methylbutanoate. (R)-2,3-Dihydroxy-3-methylbutanoate + NADP+ <=> (S)-2-Acetolactate + NADPH + H+ (R04439, EC 1.1.1.86). Catalysed by ketol-acid reductoisomerase: 108334178, 108340461.
(4) (R)-2,3-Dihydroxy-3-methylbutanoate => 3-Methyl-2-oxobutanoic acid. (R)-2,3-Dihydroxy-3-methylbutanoate <=> 3-Methyl-2-oxobutanoic acid + H2O (R04441, EC 4.2.1.9). Catalysed by dihydroxy-acid dehydratase: 108343477.
(5) 3-Methyl-2-oxobutanoic acid <=> L-Valine. L-Valine + 2-Oxoglutarate <=> 3-Methyl-2-oxobutanoic acid + L-Glutamate (R01214, EC 2.6.1.42). Catalysed by branched-chain amino acid aminotransferase: 108329977, 108335980, 108337002, 108340103, 108341559.
(6) New starting compound: 2-Oxobutanoate => (S)-2-Aceto-2-hydroxybutanoate. Pyruvate + 2-Oxobutanoate <=> (S)-2-Aceto-2-hydroxybutanoate + CO2 (R08648, EC 2.2.1.6). Catalysed by acetolactate synthase I/II/III large subunit: 108329887, 108343355; acetolactate synthase I/III small subunit: 108323491.
(7) (S)-2-Aceto-2-hydroxybutanoate <=> (R)-3-Hydroxy-3-methyl-2-oxopentanoate (R05069, EC 1.1.1.86). Catalysed by ketol-acid reductoisomerase: 108334178, 108340461.
(8) (R)-3-Hydroxy-3-methyl-2-oxopentanoate => (R)-2,3-Dihydroxy-3-methylpentanoate. (R)-2,3-Dihydroxy-3-methylpentanoate + NADP+ <=> (R)-3-Hydroxy-3-methyl-2-oxopentanoate + NADPH + H+ (R05068, EC 1.1.1.86). Catalysed by ketol-acid reductoisomerase: 108334178, 108340461.
(9) (R)-2,3-Dihydroxy-3-methylpentanoate => (S)-3-Methyl-2-oxopentanoic acid. (R)-2,3-Dihydroxy-3-methylpentanoate <=> (S)-3-Methyl-2-oxopentanoic acid + H2O (R05070, EC 4.2.1.9). Catalysed by dihydroxy-acid dehydratase: 108343477.
(10) (S)-3-Methyl-2-oxopentanoic acid <=> L-Isoleucine. L-Isoleucine + 2-Oxoglutarate <=> (S)-3-Methyl-2-oxopentanoic acid + L-Glutamate (R02199, EC 2.6.1.42). Catalysed by branched-chain amino acid aminotransferase: 108329977, 108335980, 108337002, 108340103, 108341559.

## Lysine biosynthesis, DAP aminotransferase pathway, aspartate => lysine (module M00527, complete in this genome)
(1) L-Aspartate => 4-Phospho-L-aspartate. ATP + L-Aspartate <=> ADP + 4-Phospho-L-aspartate (R00480, EC 2.7.2.4). Catalysed by aspartate kinase: 108345624; bifunctional aspartokinase / homoserine dehydrogenase 1: 108319065, 108345059.
(2) 4-Phospho-L-aspartate => L-Aspartate 4-semialdehyde. L-Aspartate 4-semialdehyde + Orthophosphate + NADP+ <=> 4-Phospho-L-aspartate + NADPH + H+ (R02291, EC 1.2.1.11). Catalysed by aspartate-semialdehyde dehydrogenase: 108323390.
(3) L-Aspartate 4-semialdehyde => (2S,4S)-4-Hydroxy-2,3,4,5-tetrahydrodipicolinate. L-Aspartate 4-semialdehyde + Pyruvate <=> (2S,4S)-4-Hydroxy-2,3,4,5-tetrahydrodipicolinate + H2O (R10147, EC 4.3.3.7). Catalysed by 4-hydroxy-tetrahydrodipicolinate synthase: 108329759, 108335934.
(4) (2S,4S)-4-Hydroxy-2,3,4,5-tetrahydrodipicolinate => 2,3,4,5-Tetrahydrodipicolinate. 2,3,4,5-Tetrahydrodipicolinate + NAD+ + H2O <=> (2S,4S)-4-Hydroxy-2,3,4,5-tetrahydrodipicolinate + NADH + H+ (R04198, EC 1.17.1.8). Catalysed by 4-hydroxy-tetrahydrodipicolinate reductase: 108327719. Alternatively: 2,3,4,5-Tetrahydrodipicolinate + NADP+ + H2O <=> (2S,4S)-4-Hydroxy-2,3,4,5-tetrahydrodipicolinate + NADPH + H+ (R04199, EC 1.17.1.8). Catalysed by 4-hydroxy-tetrahydrodipicolinate reductase: 108327719.
(5) 2,3,4,5-Tetrahydrodipicolinate => LL-2,6-Diaminoheptanedioate. LL-2,6-Diaminoheptanedioate + 2-Oxoglutarate <=> 2,3,4,5-Tetrahydrodipicolinate + L-Glutamate + H2O (R07613, EC 2.6.1.83). Catalysed by LL-diaminopimelate aminotransferase: 108323432, 108323484.
(6) LL-2,6-Diaminoheptanedioate <=> meso-2,6-Diaminoheptanedioate (R02735, EC 5.1.1.7). Catalysed by diaminopimelate epimerase: 108329479.
(7) meso-2,6-Diaminoheptanedioate => L-Lysine. meso-2,6-Diaminoheptanedioate <=> L-Lysine + CO2 (R00451, EC 4.1.1.20). Catalysed by diaminopimelate decarboxylase: 108322461.

## Histidine biosynthesis, PRPP => histidine (module M00026, complete in this genome)
(1) 5-Phospho-alpha-D-ribose 1-diphosphate => 1-(5-Phospho-D-ribosyl)-ATP. 1-(5-Phospho-D-ribosyl)-ATP + Diphosphate <=> ATP + 5-Phospho-alpha-D-ribose 1-diphosphate (R01071, EC 2.4.2.17). Catalysed by ATP phosphoribosyltransferase: 108341765.
(2) 1-(5-Phospho-D-ribosyl)-ATP => Phosphoribosyl-AMP. 1-(5-Phospho-D-ribosyl)-ATP + H2O <=> Phosphoribosyl-AMP + Diphosphate (R04035, EC 3.6.1.31). Catalysed by phosphoribosyl-AMP cyclohydrolase / phosphoribosyl-ATP pyrophosphohydrolase: 108346006.
(3) Phosphoribosyl-AMP => 5-(5-Phospho-D-ribosylaminoformimino)-1-(5-phosphoribosyl)-imidazole-4-carboxamide. Phosphoribosyl-AMP + H2O <=> 5-(5-Phospho-D-ribosylaminoformimino)-1-(5-phosphoribosyl)-imidazole-4-carboxamide (R04037, EC 3.5.4.19). Catalysed by phosphoribosyl-AMP cyclohydrolase / phosphoribosyl-ATP pyrophosphohydrolase: 108346006.
(4) 5-(5-Phospho-D-ribosylaminoformimino)-1-(5-phosphoribosyl)-imidazole-4-carboxamide <=> N-(5'-Phospho-D-1'-ribulosylformimino)-5-amino-1-(5''-phospho-D-ribosyl)-4-imidazolecarboxamide (R04640, EC 5.3.1.16). Catalysed by phosphoribosylformimino-5-aminoimidazole carboxamide ribotide isomerase: 108322295, 108336218.
(5) N-(5'-Phospho-D-1'-ribulosylformimino)-5-amino-1-(5''-phospho-D-ribosyl)-4-imidazolecarboxamide => D-erythro-1-(Imidazol-4-yl)glycerol 3-phosphate. N-(5'-Phospho-D-1'-ribulosylformimino)-5-amino-1-(5''-phospho-D-ribosyl)-4-imidazolecarboxamide + L-Glutamine <=> D-erythro-1-(Imidazol-4-yl)glycerol 3-phosphate + 1-(5'-Phosphoribosyl)-5-amino-4-imidazolecarboxamide + L-Glutamate (R04558, EC 4.3.2.10). Catalysed by imidazole glycerol-phosphate synthase: 108321945.
(6) D-erythro-1-(Imidazol-4-yl)glycerol 3-phosphate => 3-(Imidazol-4-yl)-2-oxopropyl phosphate. D-erythro-1-(Imidazol-4-yl)glycerol 3-phosphate <=> 3-(Imidazol-4-yl)-2-oxopropyl phosphate + H2O (R03457, EC 4.2.1.19). Catalysed by imidazoleglycerol-phosphate dehydratase: 108325237, 108325258.
(7) 3-(Imidazol-4-yl)-2-oxopropyl phosphate => L-Histidinol phosphate. L-Histidinol phosphate + 2-Oxoglutarate <=> 3-(Imidazol-4-yl)-2-oxopropyl phosphate + L-Glutamate (R03243, EC 2.6.1.9). Catalysed by histidinol-phosphate aminotransferase: 108319667.
(8) L-Histidinol phosphate => L-Histidinol. L-Histidinol phosphate + H2O <=> L-Histidinol + Orthophosphate (R03013, EC 3.1.3.15). Catalysed by inositol-phosphate phosphatase / L-galactose 1-phosphate phosphatase / histidinol-phosphatase: 108330818.
(9) L-Histidinol => L-Histidinal. L-Histidinol + NAD+ <=> L-Histidinal + NADH + H+ (R03012, EC 1.1.1.23). Catalysed by histidinol dehydrogenase: 108319403, 108341592.
(10) L-Histidinal => L-Histidine. L-Histidinal + H2O + NAD+ <=> L-Histidine + NADH + H+ (R01163, EC 1.1.1.23). Catalysed by histidinol dehydrogenase: 108319403, 108341592.

## Shikimate pathway, phosphoenolpyruvate + erythrose-4P => chorismate (module M00022, complete in this genome)
(1) Phosphoenolpyruvate + D-Erythrose 4-phosphate => 2-Dehydro-3-deoxy-D-arabino-heptonate 7-phosphate. Phosphoenolpyruvate + D-Erythrose 4-phosphate + H2O <=> 2-Dehydro-3-deoxy-D-arabino-heptonate 7-phosphate + Orthophosphate (R01826, EC 2.5.1.54). Catalysed by 3-deoxy-7-phosphoheptulonate synthase: 108329948, 108338233, 108343481.
(2) 2-Dehydro-3-deoxy-D-arabino-heptonate 7-phosphate => 3-Dehydroquinate. 2-Dehydro-3-deoxy-D-arabino-heptonate 7-phosphate <=> 3-Dehydroquinate + Orthophosphate (R03083, EC 4.2.3.4). Catalysed by 3-dehydroquinate synthase: 108321281.
(3) 3-Dehydroquinate => 3-Dehydroshikimate. 3-Dehydroquinate <=> 3-Dehydroshikimate + H2O (R03084, EC 4.2.1.10). Catalysed by 3-dehydroquinate dehydratase / shikimate dehydrogenase: 108335874, 108336703, 108342095, 108345080.
(4) 3-Dehydroshikimate => Shikimate. Shikimate + NADP+ <=> 3-Dehydroshikimate + NADPH + H+ (R02413, EC 1.1.1.25). Catalysed by 3-dehydroquinate dehydratase / shikimate dehydrogenase: 108335874, 108336703, 108342095, 108345080.
(5) Shikimate => Shikimate 3-phosphate. ATP + Shikimate <=> ADP + Shikimate 3-phosphate (R02412, EC 2.7.1.71). Catalysed by shikimate kinase: 108323800, 108331049.
(6) Shikimate 3-phosphate => 5-O-(1-Carboxyvinyl)-3-phosphoshikimate. Phosphoenolpyruvate + Shikimate 3-phosphate <=> Orthophosphate + 5-O-(1-Carboxyvinyl)-3-phosphoshikimate (R03460, EC 2.5.1.19). Catalysed by 3-phosphoshikimate 1-carboxyvinyltransferase: 108319672.
(7) 5-O-(1-Carboxyvinyl)-3-phosphoshikimate => Chorismate. 5-O-(1-Carboxyvinyl)-3-phosphoshikimate <=> Chorismate + Orthophosphate (R01714, EC 4.2.3.5). Catalysed by chorismate synthase: 108326296.

## Methionine biosynthesis, aspartate => homoserine => methionine (module M00017, complete in this genome)
(1) L-Aspartate => 4-Phospho-L-aspartate. Reaction R00480 (108345624, 108319065, 108345059), as in step 1 of module M00527.
(2) 4-Phospho-L-aspartate => L-Aspartate 4-semialdehyde. Reaction R02291 (108323390), as in step 2 of module M00527.
(3) L-Aspartate 4-semialdehyde => L-Homoserine. L-Homoserine + NAD+ <=> L-Aspartate 4-semialdehyde + NADH + H+ (R01773, EC 1.1.1.3). Catalysed by bifunctional aspartokinase / homoserine dehydrogenase 1: 108319065, 108345059. Alternatively: L-Homoserine + NADP+ <=> L-Aspartate 4-semialdehyde + NADPH + H+ (R01775, EC 1.1.1.3). Catalysed by bifunctional aspartokinase / homoserine dehydrogenase 1: 108319065, 108345059.
(4) L-Homoserine => O-Succinyl-L-homoserine. Reaction R01777. No gene is listed for this step.
(5) O-Succinyl-L-homoserine => L-Cystathionine. Reaction R03260. No gene is listed for this step.
(6) From the product of step 3: L-Homoserine => O-Phospho-L-homoserine. ATP + L-Homoserine <=> ADP + O-Phospho-L-homoserine (R01771, EC 2.7.1.39). Catalysed by homoserine kinase: 108320156, 128194235.
(7) O-Phospho-L-homoserine => L-Cystathionine. O-Phospho-L-homoserine + L-Cysteine <=> L-Cystathionine + Orthophosphate (R13363, EC 2.5.1.160). Catalysed by plant cystathionine gamma-synthase: 108329333.
(8) L-Cystathionine => L-Homocysteine. L-Cystathionine + H2O <=> L-Homocysteine + Ammonia + Pyruvate (R01286, EC 4.4.1.13). Catalysed by cysteine-S-conjugate beta-lyase: 108329120.
(9) L-Homocysteine => L-Methionine. 5-Methyltetrahydropteroyltri-L-glutamate + L-Homocysteine <=> Tetrahydropteroyltri-L-glutamate + L-Methionine (R04405, EC 2.1.1.14). Catalysed by 5-methyltetrahydropteroyltriglutamate--homocysteine methyltransferase: 108328999, 108342855, 108346056.

## Tryptophan biosynthesis, chorismate => tryptophan (module M00023, complete in this genome)
(1) Chorismate => Anthranilate. Chorismate + Ammonia <=> Anthranilate + Pyruvate + H2O (R00985, EC 4.1.3.27). Catalysed by anthranilate synthase component I: 108326376, 108327649, 108328544; anthranilate synthase component II: 108335185. Alternatively: Chorismate + L-Glutamine <=> Anthranilate + Pyruvate + L-Glutamate (R00986, EC 4.1.3.27). Catalysed by anthranilate synthase component I: 108326376, 108327649, 108328544; anthranilate synthase component II: 108335185.
(2) Anthranilate => N-(5-Phospho-D-ribosyl)anthranilate. N-(5-Phospho-D-ribosyl)anthranilate + Diphosphate <=> Anthranilate + 5-Phospho-alpha-D-ribose 1-diphosphate (R01073, EC 2.4.2.18). Catalysed by anthranilate phosphoribosyltransferase: 108330881.
(3) N-(5-Phospho-D-ribosyl)anthranilate <=> 1-(2-Carboxyphenylamino)-1-deoxy-D-ribulose 5-phosphate (R03509, EC 5.3.1.24). Catalysed by phosphoribosylanthranilate isomerase: 108328117.
(4) 1-(2-Carboxyphenylamino)-1-deoxy-D-ribulose 5-phosphate => Indoleglycerol phosphate. 1-(2-Carboxyphenylamino)-1-deoxy-D-ribulose 5-phosphate <=> Indoleglycerol phosphate + CO2 + H2O (R03508, EC 4.1.1.48). Catalysed by indole-3-glycerol phosphate synthase: 108336254.
(5) Indoleglycerol phosphate => L-Tryptophan. L-Serine + Indoleglycerol phosphate <=> L-Tryptophan + D-Glyceraldehyde 3-phosphate + H2O (R02722, EC 4.2.1.20). Catalysed by tryptophan synthase alpha chain: 108344742, 108348001; tryptophan synthase beta chain: 108319913, 108341159, 108343394, 128194270; tryptophan synthase beta chain: 108344675.

## Ornithine biosynthesis, glutamate => ornithine (module M00028, complete in this genome)
(1) L-Glutamate => N-Acetyl-L-glutamate. Acetyl-CoA + L-Glutamate <=> CoA + N-Acetyl-L-glutamate (R00259, EC 2.3.1.1). Catalysed by glutamate N-acetyltransferase / amino-acid N-acetyltransferase: 108324127; amino-acid N-acetyltransferase: 108321748, 108335978.
(2) N-Acetyl-L-glutamate => N-Acetyl-L-glutamate 5-phosphate. ATP + N-Acetyl-L-glutamate <=> ADP + N-Acetyl-L-glutamate 5-phosphate (R02649, EC 2.7.2.8). Catalysed by acetylglutamate kinase: 108330806.
(3) N-Acetyl-L-glutamate 5-phosphate => N-Acetyl-L-glutamate 5-semialdehyde. N-Acetyl-L-glutamate 5-semialdehyde + Orthophosphate + NADP+ <=> N-Acetyl-L-glutamate 5-phosphate + NADPH + H+ (R03443, EC 1.2.1.38). Catalysed by N-acetyl-gamma-glutamyl-phosphate reductase: 108335101.
(4) N-Acetyl-L-glutamate 5-semialdehyde => N-Acetylornithine. N-Acetylornithine + 2-Oxoglutarate <=> N-Acetyl-L-glutamate 5-semialdehyde + L-Glutamate (R02283, EC 2.6.1.11). Catalysed by acetylornithine aminotransferase: 108322083, 108336195.
(5) N-Acetylornithine => L-Ornithine. N-Acetylornithine + H2O <=> Acetate + L-Ornithine (R00669, EC 3.5.1.14, 3.5.1.16). Catalysed by acetylornithine deacetylase: 108334661; aminoacylase: 108335972, 108338118. Alternatively: N-Acetylornithine + L-Glutamate <=> L-Ornithine + N-Acetyl-L-glutamate (R02282, EC 2.3.1.35). Catalysed by glutamate N-acetyltransferase / amino-acid N-acetyltransferase: 108324127.

## Glycolysis, core module involving three-carbon compounds (module M00002, complete in this genome)
(1) Glycerone phosphate <=> D-Glyceraldehyde 3-phosphate. D-Glyceraldehyde 3-phosphate <=> Glycerone phosphate (R01015, EC 5.3.1.1). Catalysed by triosephosphate isomerase (TIM): 108322471, 108334380.
(2) D-Glyceraldehyde 3-phosphate <=> 3-Phospho-D-glyceroyl phosphate. D-Glyceraldehyde 3-phosphate + Orthophosphate + NAD+ <=> 3-Phospho-D-glyceroyl phosphate + NADH + H+ (R01061, EC 1.2.1.12). Catalysed by glyceraldehyde 3-phosphate dehydrogenase (phosphorylating): 108329622, 108330403, 108331465, 108334025, 128193582.
(3) 3-Phospho-D-glyceroyl phosphate <=> 3-Phospho-D-glycerate. ATP + 3-Phospho-D-glycerate <=> ADP + 3-Phospho-D-glyceroyl phosphate (R01512, EC 2.7.2.3). Catalysed by phosphoglycerate kinase: 108334151, 108334175, 108346088.
(4) 3-Phospho-D-glycerate <=> 2-Phospho-D-glycerate. 2-Phospho-D-glycerate <=> 3-Phospho-D-glycerate (R01518, EC 5.4.2.11, 5.4.2.12). Catalysed by 2,3-bisphosphoglycerate-dependent phosphoglycerate mutase: 108318739, 108339940; 2,3-bisphosphoglycerate-independent phosphoglycerate mutase: 108329339; 2,3-bisphosphoglycerate-dependent phosphoglycerate mutase: 108322667, 108322676.
(5) 2-Phospho-D-glycerate <=> Phosphoenolpyruvate. 2-Phospho-D-glycerate <=> Phosphoenolpyruvate + H2O (R00658, EC 4.2.1.11). Catalysed by enolase 1/2/3: 108322462, 108330644, 108338462, 108344704.
(6) Phosphoenolpyruvate => Pyruvate. ATP + Pyruvate <=> ADP + Phosphoenolpyruvate (R00200, EC 2.7.1.40). Catalysed by pyruvate kinase: 108319055, 108322353, 108324012, 108324867, 108325828, 108325974, 108326029, 108326664, 108335866, 108345127, 108346033, 108347811.

## Pentose phosphate pathway, non-oxidative phase, fructose-6P => ribose-5P (module M00007, complete in this genome)
(1) D-Fructose 6-phosphate + D-Glyceraldehyde 3-phosphate <=> D-Erythrose 4-phosphate + D-Xylulose 5-phosphate (R01067, EC 2.2.1.1). Catalysed by transketolase: 108326142, 108335830.
(2) D-Erythrose 4-phosphate + D-Fructose 6-phosphate <=> Sedoheptulose 7-phosphate + D-Glyceraldehyde 3-phosphate. Sedoheptulose 7-phosphate + D-Glyceraldehyde 3-phosphate <=> D-Erythrose 4-phosphate + D-Fructose 6-phosphate (R08575, EC 2.2.1.2). Catalysed by transaldolase: 108321706, 108329154, 108334399.
(3) Sedoheptulose 7-phosphate + D-Glyceraldehyde 3-phosphate <=> D-Ribose 5-phosphate + D-Xylulose 5-phosphate (R01641, EC 2.2.1.1). Catalysed by transketolase: 108326142, 108335830.
(4) D-Xylulose 5-phosphate <=> D-Ribulose 5-phosphate. D-Ribulose 5-phosphate <=> D-Xylulose 5-phosphate (R01529, EC 5.1.3.1). Catalysed by ribulose-phosphate 3-epimerase: 108326983, 108344923.
(5) D-Ribulose 5-phosphate <=> D-Ribose 5-phosphate. D-Ribose 5-phosphate <=> D-Ribulose 5-phosphate (R01056, EC 5.3.1.6). Catalysed by ribose 5-phosphate isomerase A: 108322047, 108333750, 108342088, 108343702.

## Citrate cycle, first carbon oxidation, oxaloacetate => 2-oxoglutarate (module M00010, complete in this genome)
(1) Oxaloacetate + Acetyl-CoA => Citrate. Citrate + CoA <=> Acetyl-CoA + H2O + Oxaloacetate (R00351, EC 2.3.3.1). Catalysed by citrate synthase: 108334387, 108338004, 108343557.
(2) Citrate => Isocitrate. Citrate <=> cis-Aconitate + H2O (R01325, EC 4.2.1.3). Catalysed by aconitate hydratase: 108321291, 108333994, 108340580. Then: Isocitrate <=> cis-Aconitate + H2O (R01900, EC 4.2.1.3). Catalysed by aconitate hydratase: 108321291, 108333994, 108340580. Alternatively: Citrate <=> Isocitrate (R01324, EC 4.2.1.3). Catalysed by aconitate hydratase: 108321291, 108333994, 108340580.
(3) Isocitrate => 2-Oxoglutarate. Isocitrate + NADP+ <=> Oxalosuccinate + NADPH + H+ (R01899, EC 1.1.1.42). Catalysed by isocitrate dehydrogenase: 108334414, 108338625, 108346008, 128193391. Then: Oxalosuccinate <=> 2-Oxoglutarate + CO2 (R00268, EC 1.1.1.42). Catalysed by isocitrate dehydrogenase: 108334414, 108338625, 108346008, 128193391. Alternatively: Isocitrate + NADP+ <=> 2-Oxoglutarate + CO2 + NADPH + H+ (R00267, EC 1.1.1.42). Catalysed by isocitrate dehydrogenase: 108334414, 108338625, 108346008, 128193391. Alternatively: Isocitrate + NAD+ <=> 2-Oxoglutarate + CO2 + NADH + H+ (R00709, EC 1.1.1.41). Catalysed by isocitrate dehydrogenase (NAD+): 108322751, 108326454, 108333239, 108335968, 108335969.

## Phenylalanine biosynthesis, chorismate => arogenate => phenylalanine (module M00910, complete in this genome)
(1) Chorismate <=> Prephenate (R01715, EC 5.4.99.5). Catalysed by chorismate mutase: 108330114, 108330508, 108330509, 108331289, 108334942, 108334943, 108334944, 108337320, 108345883.
(2) Prephenate => L-Arogenate. Oxaloacetate + L-Arogenate <=> L-Aspartate + Prephenate (R01731, EC 2.6.1.78). Catalysed by bifunctional aspartate aminotransferase and glutamate/aspartate-prephenate aminotransferase: 108323878, 108326905, 108326906. Alternatively: L-Arogenate + 2-Oxoglutarate <=> Prephenate + L-Glutamate (R07276, EC 2.6.1.79). Catalysed by bifunctional aspartate aminotransferase and glutamate/aspartate-prephenate aminotransferase: 108323878, 108326905, 108326906.
(3) L-Arogenate => L-Phenylalanine. L-Arogenate <=> L-Phenylalanine + H2O + CO2 (R00691, EC 4.2.1.51, 4.2.1.91). Catalysed by arogenate/prephenate dehydratase: 108332333, 108333013, 108339524, 108340614, 108341646, 108346975.

## Serine biosynthesis, glycerate-3P => serine (module M00020, complete in this genome)
(1) 3-Phospho-D-glycerate <=> 3-Phosphonooxypyruvate. 3-Phospho-D-glycerate + NAD+ <=> 3-Phosphonooxypyruvate + NADH + H+ (R01513, EC 1.1.1.95). Catalysed by D-3-phosphoglycerate dehydrogenase / 2-oxoglutarate reductase: 108326322, 108338527.
(2) 3-Phosphonooxypyruvate <=> O-Phospho-L-serine. O-Phospho-L-serine + 2-Oxoglutarate <=> 3-Phosphonooxypyruvate + L-Glutamate (R04173, EC 2.6.1.52). Catalysed by phosphoserine aminotransferase: 108334562, 108337776.
(3) O-Phospho-L-serine => L-Serine. O-Phospho-L-serine + H2O <=> L-Serine + Orthophosphate (R00582, EC 3.1.3.3). Catalysed by phosphoserine phosphatase: 108346217.

## Proline biosynthesis, glutamate => proline (module M00015, complete in this genome)
(1) L-Glutamate => L-Glutamyl 5-phosphate. ATP + L-Glutamate <=> ADP + L-Glutamyl 5-phosphate (R00239, EC 2.7.2.11). Catalysed by delta-1-pyrroline-5-carboxylate synthetase: 108327695, 108327781, 108338195, 108347704.
(2) L-Glutamyl 5-phosphate => L-Glutamate 5-semialdehyde. L-Glutamate 5-semialdehyde + Orthophosphate + NADP+ <=> L-Glutamyl 5-phosphate + NADPH + H+ (R03313, EC 1.2.1.41). Catalysed by delta-1-pyrroline-5-carboxylate synthetase: 108327695, 108327781, 108338195, 108347704.
(3) L-Glutamate 5-semialdehyde => (S)-1-Pyrroline-5-carboxylate. L-Glutamate 5-semialdehyde <=> (S)-1-Pyrroline-5-carboxylate + H2O (R03314). Non-enzymatic.
(4) (S)-1-Pyrroline-5-carboxylate => L-Proline. L-Proline + NADP+ <=> (S)-1-Pyrroline-5-carboxylate + NADPH + H+ (R01251, EC 1.5.1.2). Catalysed by pyrroline-5-carboxylate reductase: 108327925.

## Arginine biosynthesis, ornithine => arginine (module M00844, complete in this genome)
(1) Carbamoyl phosphate + L-Ornithine => L-Citrulline. Carbamoyl phosphate + L-Ornithine <=> Orthophosphate + L-Citrulline (R01398, EC 2.1.3.3). Catalysed by ornithine carbamoyltransferase: 108340997.
(2) L-Citrulline + L-Aspartate => N-(L-Arginino)succinate. ATP + L-Citrulline + L-Aspartate <=> AMP + Diphosphate + N-(L-Arginino)succinate (R01954, EC 6.3.4.5). Catalysed by argininosuccinate synthase: 108323790, 108332200.
(3) N-(L-Arginino)succinate => L-Arginine + Fumarate. N-(L-Arginino)succinate <=> Fumarate + L-Arginine (R01086, EC 4.3.2.1). Catalysed by argininosuccinate lyase: 108330445, 108331798.

## Cysteine biosynthesis, serine => cysteine (module M00021, complete in this genome)
(1) L-Serine => O-Acetyl-L-serine. L-Serine + Acetyl-CoA <=> O-Acetyl-L-serine + CoA (R00586, EC 2.3.1.30). Catalysed by serine O-acetyltransferase: 108322608, 108334667, 108337337, 108340002, 108341788.
(2) O-Acetyl-L-serine + Hydrogen sulfide => L-Cysteine. O-Acetyl-L-serine + Hydrogen sulfide <=> L-Cysteine + Acetate (R00897, EC 2.5.1.47). Catalysed by cysteine synthase: 108319732, 108320871, 108338537, 108343599, 108343778, 108345821; L-3-cyanoalanine synthase/ cysteine synthase: 108329722.

## Phenylalanine biosynthesis, chorismate => phenylpyruvate => phenylalanine (module M00024, partly present)
(1) Chorismate => Prephenate. Reaction R01715 (108330114, 108330508, 108330509, 108331289, 108334942, 108334943, 108334944, 108337320, 108345883), as in step 1 of module M00910.
(2) Prephenate => Phenylpyruvate. Prephenate <=> Phenylpyruvate + H2O + CO2 (R01373, EC 4.2.1.51, 4.2.1.91). Catalysed by arogenate/prephenate dehydratase: 108332333, 108333013, 108339524, 108340614, 108341646, 108346975.
(3) Phenylpyruvate => L-Phenylalanine. L-Phenylalanine + 2-Oxoglutarate <=> Phenylpyruvate + L-Glutamate (R00694, EC 2.6.1.1, 2.6.1.9). Catalysed by aspartate aminotransferase, chloroplastic: 108338160; histidinol-phosphate aminotransferase: 108319667; aspartate aminotransferase, cytoplasmic: 108321846; aspartate aminotransferase, mitochondrial: 108322788, 108338894; bifunctional aspartate aminotransferase and glutamate/aspartate-prephenate aminotransferase: 108323878, 108326905, 108326906.

## Isoleucine biosynthesis, pyruvate => 2-oxobutanoate (module M00535, partly present)
(1) Pyruvate => (R)-2-Methylmalate. Reaction R07399. No gene is listed for this step.
(2) (R)-2-Methylmalate => 2-Methylmaleate. (R)-2-Methylmalate <=> 2-Methylmaleate + H2O (R03896, EC 4.2.1.35). Catalysed by 3-isopropylmalate/(R)-2-methylmalate dehydratase large subunit: 108326667, 108340925; 3-isopropylmalate/(R)-2-methylmalate dehydratase small subunit: 108320688.
(3) 2-Methylmaleate => D-erythro-3-Methylmalate. 2-Methylmaleate + H2O <=> D-erythro-3-Methylmalate (R03898, EC 4.2.1.35). Catalysed by 3-isopropylmalate/(R)-2-methylmalate dehydratase large subunit: 108326667, 108340925; 3-isopropylmalate/(R)-2-methylmalate dehydratase small subunit: 108320688.
(4) D-erythro-3-Methylmalate => 2-Oxobutanoate. 2-Oxobutanoate + CO2 + NADH + H+ <=> D-erythro-3-Methylmalate + NAD+ (R00994, EC 1.1.1.85). Catalysed by 3-isopropylmalate dehydrogenase: 108333224.

## Further reactions
N-Acetyl-L-citrulline => L-Citrulline. N-Acetyl-L-citrulline + H2O <=> Acetate + L-Citrulline (R09107, EC 3.5.1.16). Catalysed by acetylornithine deacetylase: 108334661.
L-Threonine => 2-Oxobutanoate. L-Threonine <=> 2-Oxobutanoate + Ammonia (R00996, EC 4.3.1.19). Catalysed by threonine dehydratase: 108326624.
L-Methionine => S-Adenosyl-L-methionine. Orthophosphate + Diphosphate + S-Adenosyl-L-methionine <=> ATP + L-Methionine + H2O (R00177, EC 2.5.1.6). Catalysed by S-adenosylmethionine synthetase: 108322463, 108325144, 108325825, 108329271, 108329317, 108329947, 108331662, 128195005.
L-Arginine => L-Ornithine + Urea. L-Arginine + H2O <=> L-Ornithine + Urea (R00551, EC 3.5.3.1). Catalysed by arginase: 108347703.
O-Phospho-L-homoserine => L-Threonine. O-Phospho-L-homoserine + H2O <=> L-Threonine + Orthophosphate (R01466, EC 4.2.3.1). Catalysed by threonine synthase: 108334398, 128194928.
D-Fructose 6-phosphate <=> D-Fructose 1,6-bisphosphate. ATP + D-Fructose 6-phosphate <=> ADP + D-Fructose 1,6-bisphosphate (R00756, EC 2.7.1.11). Catalysed by 6-phosphofructokinase 1: 108328697, 108331776, 108333453, 108338685, 108338982, 108343555, 108345953, 108347733.
D-Fructose 1,6-bisphosphate <=> D-Glyceraldehyde 3-phosphate. D-Fructose 1,6-bisphosphate <=> Glycerone phosphate + D-Glyceraldehyde 3-phosphate (R01068, EC 4.1.2.13). Catalysed by fructose-bisphosphate aldolase, class I: 108325605, 108326500, 108327571, 108329476, 108332167, 108336384, 108338249, 108340486.
3-(4-Hydroxyphenyl)pyruvate => L-Tyrosine. L-Tyrosine + 2-Oxoglutarate <=> 3-(4-Hydroxyphenyl)pyruvate + L-Glutamate (R00734, EC 2.6.1.1, 2.6.1.9). Catalysed by aspartate aminotransferase, chloroplastic: 108338160; histidinol-phosphate aminotransferase: 108319667; aspartate aminotransferase, cytoplasmic: 108321846; aspartate aminotransferase, mitochondrial: 108322788, 108338894; bifunctional aspartate aminotransferase and glutamate/aspartate-prephenate aminotransferase: 108323878, 108326905, 108326906.
L-Arogenate => L-Tyrosine. L-Arogenate + NADP+ <=> L-Tyrosine + CO2 + NADPH + H+ (R00733, EC 1.3.1.78). Catalysed by arogenate dehydrogenase (NADP+), plant: 108323774, 108329078.
D-Ribose 5-phosphate => 5-Phospho-alpha-D-ribose 1-diphosphate. ATP + D-Ribose 5-phosphate <=> AMP + 5-Phospho-alpha-D-ribose 1-diphosphate (R01049, EC 2.7.6.1). Catalysed by ribose-phosphate pyrophosphokinase: 108330284, 108347425.
3-Methyl-2-oxobutanoic acid => alpha-Isopropylmalate. alpha-Isopropylmalate + CoA <=> Acetyl-CoA + 3-Methyl-2-oxobutanoic acid + H2O (R01213, EC 2.3.3.13). Catalysed by 2-isopropylmalate synthase: 108326177, 108327483, 108328737.
alpha-Isopropylmalate => (2R,3S)-3-Isopropylmalate. (2R,3S)-3-Isopropylmalate <=> alpha-Isopropylmalate (R10170, EC 4.2.1.33). Catalysed by 3-isopropylmalate/(R)-2-methylmalate dehydratase large subunit: 108326667, 108340925; 3-isopropylmalate/(R)-2-methylmalate dehydratase small subunit: 108320688.
(2R,3S)-3-Isopropylmalate => 4-Methyl-2-oxopentanoate. (2R,3S)-3-Isopropylmalate + NAD+ <=> 4-Methyl-2-oxopentanoate + CO2 + NADH + H+ (R10052, EC 1.1.1.85). Catalysed by 3-isopropylmalate dehydrogenase: 108333224.
L-Aspartate <=> Oxaloacetate. L-Aspartate + 2-Oxoglutarate <=> Oxaloacetate + L-Glutamate (R00355, EC 2.6.1.1). Catalysed by aspartate aminotransferase, chloroplastic: 108338160; aspartate aminotransferase, cytoplasmic: 108321846; aspartate aminotransferase, mitochondrial: 108322788, 108338894.
L-Aspartate => L-Asparagine. ATP + L-Aspartate + L-Glutamine + H2O <=> AMP + Diphosphate + L-Asparagine + L-Glutamate (R00578, EC 6.3.5.4). Catalysed by asparagine synthase (glutamine-hydrolysing): 108329422, 108338529, 108343291.
L-Glutamate => L-Glutamine. ATP + L-Glutamate + Ammonia <=> ADP + Orthophosphate + L-Glutamine (R00253, EC 6.3.1.2). Catalysed by glutamine synthetase: 108329138, 108338323, 108338417, 108343080, 108345471.
L-Threonine <=> Glycine. L-Threonine <=> Glycine + Acetaldehyde (R00751, EC 4.1.2.48). Catalysed by threonine aldolase: 108323130, 108344767.
Glycine <=> L-Serine. 5,10-Methylenetetrahydrofolate + Glycine + H2O <=> Tetrahydrofolate + L-Serine (R00945, EC 2.1.2.1). Catalysed by glycine hydroxymethyltransferase: 108319054, 108323253, 108323873, 108329848, 108338307, 108343036, 108343402, 108345934.
L-Serine => Pyruvate. L-Serine <=> Pyruvate + Ammonia (R00220, EC 4.3.1.19). Catalysed by threonine dehydratase: 108326624.
2-Oxoglutarate <=> L-Glutamate. L-Alanine + 2-Oxoglutarate <=> Pyruvate + L-Glutamate (R00258, EC 2.6.1.2). Catalysed by alanine transaminase: 108347646; glutamate--glyoxylate aminotransferase: 108329166.
(S)-1-Pyrroline-5-carboxylate => L-Proline. L-Proline + NAD+ <=> (S)-1-Pyrroline-5-carboxylate + NADH + H+ (R01248, EC 1.5.1.2). Catalysed by pyrroline-5-carboxylate reductase: 108327925.
O-Phospho-L-serine => L-Cysteine. O-Phospho-L-serine + Hydrogen sulfide <=> L-Cysteine + Orthophosphate (R07274, EC 2.5.1.47). Catalysed by cysteine synthase: 108319732, 108320871, 108338537, 108343599, 108343778, 108345821.
O-Acetyl-L-serine => S-Sulfo-L-cysteine. O-Acetyl-L-serine + Thiosulfate <=> S-Sulfo-L-cysteine + Acetate (R03132, EC 2.5.1.144). Catalysed by S-sulfo-L-cysteine synthase (O-acetyl-L-serine-dependent): 108327785.
L-Histidinol => L-Histidine. L-Histidinol + 2 NAD+ + H2O <=> L-Histidine + 2 NADH + 2 H+ (R01158, EC 1.1.1.23). Catalysed by histidinol dehydrogenase: 108319403, 108341592.
L-Leucine <=> 4-Methyl-2-oxopentanoate. L-Leucine + 2-Oxoglutarate <=> 4-Methyl-2-oxopentanoate + L-Glutamate (R01090, EC 2.6.1.42). Catalysed by branched-chain amino acid aminotransferase: 108329977, 108335980, 108337002, 108340103, 108341559.

## Other genes on the map
108331410: glutamate synthase [NADH], amyloplastic isoform X1 [K00264; EC 1.4.1.14]

## Modules complete in this genome
Lysine biosynthesis, DAP aminotransferase pathway, aspartate => lysine (M00527)
Valine/isoleucine biosynthesis, pyruvate => valine / 2-oxobutanoate => isoleucine (M00019)
Serine biosynthesis, glycerate-3P => serine (M00020)
Cysteine biosynthesis, serine => cysteine (M00021)
Shikimate pathway, phosphoenolpyruvate + erythrose-4P => chorismate (M00022)
Tryptophan biosynthesis, chorismate => tryptophan (M00023)
Histidine biosynthesis, PRPP => histidine (M00026)
Ornithine biosynthesis, glutamate => ornithine (M00028)
Tyrosine biosynthesis, chorismate => arogenate => tyrosine (M00040)
Citrate cycle, first carbon oxidation, oxaloacetate => 2-oxoglutarate (M00010)
Glycolysis, core module involving three-carbon compounds (M00002)
PRPP biosynthesis, ribose-5P => PRPP (M00005)
Pentose phosphate pathway, non-oxidative phase, fructose-6P => ribose-5P (M00007)
Proline biosynthesis, glutamate => proline (M00015)
Methionine biosynthesis, aspartate => homoserine => methionine (M00017)
Threonine biosynthesis, aspartate => homoserine => threonine (M00018)
Isoleucine biosynthesis, threonine => 2-oxobutanoate => isoleucine (M00570)
Leucine biosynthesis, 2-oxoisovalerate => 2-oxoisocaproate (M00432)
Arginine biosynthesis, ornithine => arginine (M00844)
Phenylalanine biosynthesis, chorismate => arogenate => phenylalanine (M00910)
